The Consensus Genome-Scale Metabolic Model of Yeast (hongzhonglu/digital_cell_course): N-glycan biosynthesis
Organism: Saccharomyces cerevisiae S288C
6 reactions and 17 genes.

1. alpha 1,2-mannosyltransferase (r_0192), EC 2.4.1.-
   beta-D-mannosyldiacetylchitobiosyldiphosphodolichol + GDP-alpha-D-mannose + H+ -> alpha-D-mannosyl-beta-D-mannosyldiacetylchitobiosyldiphosphodolichol + GDP  (Golgi)
   Genes: KTR4 [YBR199W] or KTR3 [YBR205W] or KRE2 [YDR483W] or YUR1 [YJL139C] or KTR2 [YKR061W] or KTR5 [YNL029C] or KTR1 [YOR099W] or KTR6 [YPL053C]
   Evidence: PMID 14752117, 21623372, 8631921, 9020857
   Note: model.S(604,171) curated (PR #222)

2. dolichyl-phosphate D-mannosyltransferase (r_0361), EC 2.4.1.83
   dolichyl phosphate [cytoplasm] + GDP-alpha-D-mannose [cytoplasm] -> dolichyl D-mannosyl phosphate [endoplasmic reticulum] + GDP [cytoplasm] + H+ [cytoplasm]
   Genes: DPM1 [YPR183W]
   Note: model.S(601,318) curated (PR #222)

3. dolichyl-phosphate-mannose--protein mannosyltransferase (r_0362), EC 2.4.1.109
   dolichyl D-mannosyl phosphate -> dolichyl phosphate + mannan  (endoplasmic reticulum)
   Genes: (PMT2 [YAL023C] and PMT1 [YDL095W]) or PMT5 [YDL093W] or PMT4 [YJR143C] or PMT3 [YOR321W]
   Note: model.S(602,319) curated (PR #222)

4. dolichyl beta-D-glucosyl phosphate:D-Man-alpha-(1->2)-D-Man-alpha-(1->2)-D-Man-alpha-(1->3)-[D-Man-alpha-(1->2)-D-Man-alpha-(1->3)-[D-Man-alpha-(1->2)-D-Man-alpha-(1->6)]-D-Man-alpha-(1->6)]-D-Man-beta-(1->4)-D-GlcNAc-beta-(1->4)-D-GlcNAc-diphosphodolichol alpha-1,3-glucosyltransferase (r_4320), EC 2.4.1.267
   H+ + Dolichyl beta-D-glucosyl phosphate + G00007 <-> dolichyl phosphate + G10598  (endoplasmic reticulum)
   Genes: ALG6 [YOR002W]
   Note: added after new annotation (PR #142) | model.S(602,3681) curated (PR #222)

5. dolichyl beta-D-glucosyl phosphate:D-Glc-alpha-(1->3)-D-Man-alpha-(1->2)-D-Man-alpha-(1->2)-D-Man-alpha-(1->3)-[D-Man-alpha-(1->2)-D-Man-alpha-(1->3)-[D-Man-alpha-(1->2)-D-Man-alpha-(1->6)]-D-Man-alpha-(1->6)]-D-Man-beta-(1->4)-D-GlcNAc-beta-(1->4)-D-GlcNAc-diphosphodolichol alpha-1,3-glucosyltransferase (r_4321), EC 2.4.1.265
   H+ + Dolichyl beta-D-glucosyl phosphate + G10598 <-> dolichyl phosphate + G10599  (endoplasmic reticulum)
   Genes: ALG8 [YOR067C]
   Note: added after new annotation (PR #142) | model.S(602,3682) curated (PR #222)

6. Initiation-specific alpha-1,6-mannosyltransferase (EC 2.4.1.232) (Outer chain elongation protein 1) (r_4242)
   GDP-alpha-D-mannose + G10694 <-> H+ + GDP + G01813  (endoplasmic reticulum)
   Genes: OCH1 [YGL038C]
   Note: added after new annotation (PR #142)